bin_26_operams (gzampieri/coco_paper): Pyruvate metabolism
Organism: an organism or community that the file does not name
5 reactions and 6 genes.
The model file names no subsystems; reactions are grouped by the subsystem or pathway that their identifiers have in BiGG, VMH, KEGG or MetaCyc, so a group may be only a fragment of its pathway.

- Acetate + ATP + CoA -> Acetyl-CoA + AMP + Diphosphate in the cytosol. Acetyl-CoA synthetase (EC 6.2.1.1), encoded by bin_26_operams__4_2 or bin_26_operams__5_18.
- Ethanol + NAD+ <-> Acetaldehyde + H+ + NADH in the cytosol. Alcohol dehydrogenase (ethanol) (EC 1.1.1.71), encoded by bin_26_operams__1_16.
- Acetol + H+ + NADPH -> (S)-Propane-1,2-diol + NADP+ in the cytosol. Aldose reductase (acetol), no gene assigned.
- ATP [cytosol] + H2O [cytosol] + Sodium [cytosol] -> ADP [cytosol] + H+ [cytosol] + Phosphate [cytosol] + Sodium [extracellular space]. Sodium transport out via ABC system (EC 3.6.3.15, 3.6.3.7), encoded by bin_26_operams__2_181 and bin_26_operams__4_46.
- CoA + Pyruvate -> Acetyl-CoA + Formate in the cytosol. Pyruvate formate lyase (EC 2.3.1.54), encoded by bin_26_operams__8_8.